One subsystem of P3_A10 (Mvgnu/glyclact), a genome-scale metabolic model of an organism or community that the file does not name: 10 reactions and 9 genes.
The model file names no subsystems; reactions are grouped by the subsystem or pathway that their identifiers have in BiGG, VMH, KEGG or MetaCyc, so a group may be only a fragment of its pathway.

1. DGTP:pyruvate 2-O-phosphotransferase, cytosol, EC 2.7.1.40
   DGDP + H+ + Phosphoenolpyruvate → DGTP + Pyruvate  (cytosol)
   Genes: HBJIPAMK_03004
   Rhea 30791, 30792; KEGG R01858; MetaNetX MNXR95613

2. ANTDR
   ATP + Reduced FMN → DATP + FMN C17H19N4O9P + H2O  (cytosol)
   Genes: HBJIPAMK_03288

3. Deoxyadenosine kinase, EC 2.7.1.145, 2.7.1.74, 2.7.1.76
   ATP + Deoxyadenosine → ADP + DAMP + H+  (cytosol)
   Genes: HBJIPAMK_03217
   Rhea 23452, 23453; KEGG R02089; MetaNetX MNXR97079

4. Deoxyguanosine kinase, EC 2.7.1.113, 2.7.1.145, 2.7.1.74
   ATP + Deoxyguanosine → ADP + DGMP + H+  (cytosol)
   Genes: HBJIPAMK_02947 or HBJIPAMK_03218
   Rhea 19201, 19202; KEGG R01967; MetaNetX MNXR97323

5. GDPDPKE
   ATP + GTP + 6 H+ → AMP + PppGpp  (cytosol)
   Genes: HBJIPAMK_03412

6. GDTPR
   H2O + PppGpp → 8 H+ + Phosphate + Guanosine 3',5'-bis(diphosphate)  (cytosol)
   Genes: HBJIPAMK_03412

7. Ribosylpyrimidine nucleosidase, EC 3.2.2.1, 3.2.2.8
   Guanosine + H2O → Guanine + D-Ribose  (cytosol)
   Genes: HBJIPAMK_03541 or HBJIPAMK_05587
   Rhea 30771, 30772; KEGG R01677; MetaNetX MNXR100392

8. Nucleoside diphosphate kinase  ATPIDP, EC 2.7.4.6
   ATP + IDP ⇌ ADP + ITP  (cytosol)
   Genes: HBJIPAMK_04623
   Rhea 30347, 30348; KEGG R00722; MetaNetX MNXR101941

9. RNTR2_2
   Reduced FMN + GTP → DGTP + FMN C17H19N4O9P + H2O  (cytosol)
   Genes: HBJIPAMK_03288

10. DATP:pyruvate O2-phosphotransferase Purine metabolism EC:2.7.1.40
   DADP + H+ + Phosphoenolpyruvate → DATP + Pyruvate  (cytosol)
   Genes: HBJIPAMK_03004
   Rhea 30727, 30728; KEGG R01138; MetaNetX MNXR97145

Genes: HBJIPAMK_03004, HBJIPAMK_03288, HBJIPAMK_03217, HBJIPAMK_02947, HBJIPAMK_03218, HBJIPAMK_03412, HBJIPAMK_03541, HBJIPAMK_05587, HBJIPAMK_04623

Subsystem: Purine metabolism